Pathway: Metabolic pathways - Leptinotarsa decemlineata (Colorado potato beetle) (part 9 of 9)
KEGG pathway ldc01100
Organism: Leptinotarsa decemlineata (Colorado potato beetle) (Eukaryotes > Animals > Insects > Coleoptera)
Derived from the reference map by orthology, which does not show that the pathway is active here.

[Further reactions]
* Protein lysine <=> Protein N6-methyl-L-lysine. Protein lysine + S-Adenosyl-L-methionine <=> Protein N6-methyl-L-lysine + S-Adenosyl-L-homocysteine (R03875, EC 2.1.1.354, 2.1.1.355, 2.1.1.356, 2.1.1.357, 2.1.1.359, 2.1.1.360, 2.1.1.361, 2.1.1.367, 2.1.1.60). Catalysed by [histone H3]-lysine9 N-methyltransferase (ecotropic virus integration site 1 protein): 111515167; [histone H3]-lysine4 N-trimethyltransferase ASH1L: ash1 (111502332); [histone H3]-lysine4 N-trimethyltransferase MLL1: trx (111502046); [histone H3]-lysine4 N-trimethyltransferase MLL3: 111517185; [histone H3]-lysine4 N-trimethyltransferase MLL5: upSET (111514667); [histone H3]-lysine9 N-trimethyltransferase EHMT: 111508362; [histone H3]-lysine4 N-trimethyltransferase SETD1: Set1 (111506803); [histone H3]-lysine36 N-trimethyltransferase: Set2 (111509954); [histone H3]-lysine4/36 N-trimethyltransferase SMYD: 111502755, Smyd3 (111505197), 111508952; [histone H3]-lysine79 N-trimethyltransferase: gpp (111513763); [histone H4]-lysine20 N-methyltransferase SETD8: Set8 (111509070); [histone H3]-lysine27 N-trimethyltransferase EZH2: E(z) (111504696); [histone H3]-lysine36 N-dimethyltransferase SETMAR: 111509967; [histone H3]-lysine36 N-dimethyltransferase NSD1: NSD (111517303); calmodulin-lysine N-methyltransferase: 111513572.
* Protein N6-methyl-L-lysine <=> Protein N6,N6-dimethyl-L-lysine. S-Adenosyl-L-methionine + Protein N6-methyl-L-lysine <=> S-Adenosyl-L-homocysteine + Protein N6,N6-dimethyl-L-lysine (R04866, EC 2.1.1.354, 2.1.1.355, 2.1.1.356, 2.1.1.357, 2.1.1.359, 2.1.1.360, 2.1.1.362, 2.1.1.60). Catalysed by [histone H3]-lysine4 N-trimethyltransferase ASH1L: ash1; [histone H3]-lysine4 N-trimethyltransferase MLL1: trx; [histone H3]-lysine4 N-trimethyltransferase MLL3: 111517185; [histone H3]-lysine4 N-trimethyltransferase MLL5: upSET; [histone H3]-lysine9 N-trimethyltransferase EHMT: 111508362; [histone H3]-lysine4 N-trimethyltransferase SETD1: Set1; [histone H3]-lysine36 N-trimethyltransferase: Set2; [histone H3]-lysine4/36 N-trimethyltransferase SMYD: 111502755, Smyd3, 111508952; [histone H3]-lysine79 N-trimethyltransferase: gpp; [histone H4]-N-methyl-L-lysine20 N-methyltransferase: Hmt4-20 (111506674); [histone H3]-lysine27 N-trimethyltransferase EZH2: E(z); [histone H3]-lysine36 N-dimethyltransferase SETMAR: 111509967; [histone H3]-lysine36 N-dimethyltransferase NSD1: NSD; calmodulin-lysine N-methyltransferase: 111513572.
* Protein N6,N6-dimethyl-L-lysine <=> Protein N6,N6,N6-trimethyl-L-lysine. S-Adenosyl-L-methionine + Protein N6,N6-dimethyl-L-lysine <=> S-Adenosyl-L-homocysteine + Protein N6,N6,N6-trimethyl-L-lysine (R04867, EC 2.1.1.354, 2.1.1.355, 2.1.1.356, 2.1.1.359, 2.1.1.360, 2.1.1.366, 2.1.1.60). Catalysed by [histone H3]-lysine4 N-trimethyltransferase ASH1L: ash1; [histone H3]-lysine4 N-trimethyltransferase MLL1: trx; [histone H3]-lysine4 N-trimethyltransferase MLL3: 111517185; [histone H3]-lysine4 N-trimethyltransferase MLL5: upSET; [histone H3]-lysine9 N-trimethyltransferase EHMT: 111508362; [histone H3]-N6,N6-dimethyl-lysine9 N-methyltransferase: 111513341; [histone H3]-lysine4 N-trimethyltransferase SETD1: Set1; [histone H3]-lysine36 N-trimethyltransferase: Set2; [histone H3]-lysine4/36 N-trimethyltransferase SMYD: 111502755, Smyd3, 111508952; [histone H3]-lysine79 N-trimethyltransferase: gpp; [histone H3]-lysine27 N-trimethyltransferase EZH2: E(z); [histone H3]-lysine36 N-dimethyltransferase NSD1: NSD; calmodulin-lysine N-methyltransferase: 111513572.
* Glutaminyl-tRNA <=> L-Glutamyl-tRNA(Gln). Glutaminyl-tRNA + L-Glutamate + Orthophosphate + ADP <=> L-Glutamyl-tRNA(Gln) + L-Glutamine + ATP + H2O (R03905, EC 6.3.5.7). Catalysed by aspartyl-tRNA(Asn)/glutamyl-tRNA(Gln) amidotransferase subunit A: GatA (111506476); aspartyl-tRNA(Asn)/glutamyl-tRNA(Gln) amidotransferase subunit B: GatB (111516869).
* 3-Hydroxyisovaleryl-CoA <=> 3-Methylcrotonyl-CoA. 3-Hydroxyisovaleryl-CoA <=> 3-Methylcrotonyl-CoA + H2O (R04137, EC 4.2.1.17). Catalysed by enoyl-CoA hydratase: 111505520, 111511324; enoyl-CoA hydratase / long-chain 3-hydroxyacyl-CoA dehydrogenase: Mtpalpha.
* 2-Acyl-1-alkyl-sn-glycero-3-phosphate <=> 1-Alkyl-2-acylglycerol. 2-Acyl-1-alkyl-sn-glycero-3-phosphate + H2O <=> 1-Alkyl-2-acylglycerol + Orthophosphate (R04162, EC 3.1.3.4). Catalysed by phospholipid phosphatase: 111507544, 111507967, 111512269, 111512271, 111512272.
* Globoside <=> alpha-D-Galactosyl-(1->4)-beta-D-galactosyl-(1->4)-beta-D-glucosyl-(1<->1)-ceramide. alpha-D-Galactosyl-(1->4)-beta-D-galactosyl-(1->4)-beta-D-glucosyl-(1<->1)-ceramide + N-Acetyl-D-galactosamine <=> Globoside + H2O (R04184, EC 3.2.1.52). Catalysed by hexosaminidase: Hexo2, 111514092, Hexo1.
* (2S,3S)-3-Hydroxy-2-methylbutanoyl-CoA <=> 2-Methylacetoacetyl-CoA. (2S,3S)-3-Hydroxy-2-methylbutanoyl-CoA + NAD+ <=> 2-Methylacetoacetyl-CoA + NADH + H+ (R04203, EC 1.1.1.178, 1.1.1.35). Catalysed by 3-hydroxyacyl-CoA dehydrogenase: 111509478, 111517440; 3-hydroxyacyl-CoA dehydrogenase / 3-hydroxy-2-methylbutyryl-CoA dehydrogenase: scu (111508946).
* (2S,3S)-3-Hydroxy-2-methylbutanoyl-CoA <=> 2-Methylbut-2-enoyl-CoA. (2S,3S)-3-Hydroxy-2-methylbutanoyl-CoA <=> 2-Methylbut-2-enoyl-CoA + H2O (R04204, EC 4.2.1.17). Catalysed by enoyl-CoA hydratase: 111505520, 111511324; enoyl-CoA hydratase / long-chain 3-hydroxyacyl-CoA dehydrogenase: Mtpalpha.
* 2-Methylbut-2-enoyl-CoA <=> (S)-2-Methylbutanoyl-CoA. (S)-2-Methylbutanoyl-CoA + Acceptor <=> 2-Methylbut-2-enoyl-CoA + Reduced acceptor (R03172, EC 1.3.8.1, 1.3.8.5, 1.3.8.7). Catalysed by butyryl-CoA dehydrogenase: 111504464, 111506753; acyl-CoA dehydrogenase: 111502638, Mcad, 111506878; short-chain 2-methylacyl-CoA dehydrogenase: 111506372.
* 2-Aminoethylphosphonate <=> CMP-2-aminoethylphosphonate. CTP + 2-Aminoethylphosphonate <=> Diphosphate + CMP-2-aminoethylphosphonate (R04247, EC 2.7.7.14). Catalysed by ethanolamine-phosphate cytidylyltransferase: Pect.
* CMP-2-aminoethylphosphonate <=> Diacylglyceryl-2-aminoethylphosphonate. CMP-2-aminoethylphosphonate + 1,2-Diacyl-sn-glycerol <=> CMP + Diacylglyceryl-2-aminoethylphosphonate (R04920, EC 2.7.8.1). Catalysed by ethanolaminephosphotransferase: 111503759, bbc.
* O-1-Alk-1-enyl-2-acyl-sn-glycero-3-phosphoethanolamine <=> 1-Alkyl-2-acylglycerophosphoethanolamine. 1-Alkyl-2-acylglycerophosphoethanolamine + 2 Ferrocytochrome b5 + Oxygen + 2 H+ <=> O-1-Alk-1-enyl-2-acyl-sn-glycero-3-phosphoethanolamine + 2 Ferricytochrome b5 + 2 H2O (R04571, EC 1.14.19.77). Catalysed by plasmanylethanolamine desaturase: Kua (111509314).
* O-1-Alk-1-enyl-2-acyl-sn-glycero-3-phosphoethanolamine <=> 1-Alkenyl-2-acylglycerol. O-1-Alk-1-enyl-2-acyl-sn-glycero-3-phosphoethanolamine + CMP <=> 1-Alkenyl-2-acylglycerol + CDP-ethanolamine (R07384, EC 2.7.8.1). Catalysed by ethanolaminephosphotransferase: 111503759, bbc.
* O-1-Alk-1-enyl-2-acyl-sn-glycero-3-phosphoethanolamine <=> 2-Acyl-1-(1-alkenyl)-sn-glycero-3-phosphate. O-1-Alk-1-enyl-2-acyl-sn-glycero-3-phosphoethanolamine + H2O <=> 2-Acyl-1-(1-alkenyl)-sn-glycero-3-phosphate + Ethanolamine (R07385, EC 3.1.4.4). Catalysed by phospholipase D1/2: 111513164, Pld; phospholipase D3/4: 111509508.
* Phosphatidylinositol-3,4,5-trisphosphate <=> 1-Phosphatidyl-D-myo-inositol 4,5-bisphosphate. Phosphatidylinositol-3,4,5-trisphosphate + H2O <=> 1-Phosphatidyl-D-myo-inositol 4,5-bisphosphate + Orthophosphate (R04513, EC 3.1.3.67). Catalysed by phosphatidylinositol-3,4,5-trisphosphate 3-phosphatase and dual-specificity protein phosphatase PTEN: Pten.
* Phosphatidylinositol-3,4,5-trisphosphate <=> 1-Phosphatidyl-D-myo-inositol 4,5-bisphosphate. ATP + 1-Phosphatidyl-D-myo-inositol 4,5-bisphosphate <=> ADP + Phosphatidylinositol-3,4,5-trisphosphate (R04545, EC 2.7.1.153). Catalysed by phosphatidylinositol-4,5-bisphosphate 3-kinase catalytic subunit alpha/beta/delta: Pi3K92E (111518136).
* N-Acetyl-D-galactosaminyl-(N-acetylneuraminyl)-D-galactosyl-D-glucosylceramide <=> GM3. N-Acetyl-D-galactosaminyl-(N-acetylneuraminyl)-D-galactosyl-D-glucosylceramide + H2O <=> GM3 + N-Acetyl-D-galactosamine (R04586, EC 3.2.1.52). Catalysed by hexosaminidase: Hexo2, 111514092, Hexo1.
* 5-Hydroxyindoleacetaldehyde <=> 5-Hydroxyindoleacetate. 5-Hydroxyindoleacetaldehyde + NAD+ + H2O <=> 5-Hydroxyindoleacetate + H+ + NADH (R04903, EC 1.2.1.3). Catalysed by aldehyde dehydrogenase (NAD+): 111506486, Aldh, 111509871; aldehyde dehydrogenase family 7 member A1: Aldh7A1.
* 5-Hydroxykynurenamine <=> 4,6-Dihydroxyquinoline. 5-Hydroxykynurenamine + H2O + Oxygen <=> 4,6-Dihydroxyquinoline + Ammonia + Hydrogen peroxide + H2O (R04908, EC 1.4.3.4). Catalysed by monoamine oxidase: shps.
* 5-Hydroxykynurenamine <=> 5-Hydroxykynurenine. 5-Hydroxykynurenamine + CO2 <=> 5-Hydroxykynurenine (R04909, EC 4.1.1.28). Catalysed by aromatic-L-amino-acid/L-tryptophan decarboxylase: 111507382, 111507383, 111507384, Ddc.
* Se-Methyl-L-selenocysteine <=> Methaneselenol. Se-Methyl-L-selenocysteine + H2O <=> Pyruvate + Ammonia + Methaneselenol (R09366, EC 4.4.1.1, 4.4.1.13). Catalysed by kynurenine---oxoglutarate transaminase / cysteine-S-conjugate beta-lyase / glutamine---phenylpyruvate transaminase: 111502650, 111504604; cystathionine gamma-lyase: 111513248, 111513250, 111515835.
* L-Selenocystathionine <=> Selenohomocysteine. L-Selenocystathionine + H2O <=> Selenohomocysteine + Ammonia + Pyruvate (R04941, EC 4.4.1.13). Catalysed by kynurenine---oxoglutarate transaminase / cysteine-S-conjugate beta-lyase / glutamine---phenylpyruvate transaminase: 111502650, 111504604.
* L-Selenomethionine <=> Methaneselenol. L-Selenomethionine + H2O <=> Methaneselenol + Ammonia + 2-Oxobutanoate (R04770, EC 4.4.1.1). Catalysed by cystathionine gamma-lyase: 111513248, 111513250, 111515835.
* L-Selenomethionine <=> Selenomethionyl-tRNA(Met). ATP + L-Selenomethionine + tRNA(Met) <=> AMP + Diphosphate + Selenomethionyl-tRNA(Met) (R04773, EC 6.1.1.10). Catalysed by methionyl-tRNA synthetase: MetRS-m (111507041), MetRS (111514955).
* GA2 <=> Lactosylceramide. GA2 + H2O <=> Lactosylceramide + N-Acetyl-D-galactosamine (R03492, EC 3.2.1.52). Catalysed by hexosaminidase: Hexo2, 111514092, Hexo1.
* trans-3-Chloroacrylic acid <=> trans-3-Chloroallyl aldehyde. trans-3-Chloroallyl aldehyde + H2O <=> trans-3-Chloroacrylic acid + 2 H+ (R05237, EC 1.2.1.3). Catalysed by aldehyde dehydrogenase (NAD+): 111506486, Aldh, 111509871.
* trans-3-Chloroallyl aldehyde <=> trans-3-Chloro-2-propene-1-ol. trans-3-Chloro-2-propene-1-ol + NAD+ <=> trans-3-Chloroallyl aldehyde + NADH + H+ (R05233, EC 1.1.1.1). Catalysed by S-(hydroxymethyl)glutathione dehydrogenase / alcohol dehydrogenase: Fdh.
* cis-3-Chloroacrylic acid <=> cis-3-Chloroallyl aldehyde. cis-3-Chloroallyl aldehyde + H2O <=> cis-3-Chloroacrylic acid + 2 H+ (R05238, EC 1.2.1.3). Catalysed by aldehyde dehydrogenase (NAD+): 111506486, Aldh, 111509871.
* cis-3-Chloroallyl aldehyde <=> cis-3-Chloro-2-propene-1-ol. cis-3-Chloro-2-propene-1-ol + NAD+ <=> cis-3-Chloroallyl aldehyde + NADH + H+ (R05234, EC 1.1.1.1). Catalysed by S-(hydroxymethyl)glutathione dehydrogenase / alcohol dehydrogenase: Fdh.
* Chloroacetic acid <=> Chloroacetaldehyde. Chloroacetaldehyde + NAD+ + H2O <=> Chloroacetic acid + NADH + H+ (R05286, EC 1.2.1.3). Catalysed by aldehyde dehydrogenase (NAD+): 111506486, Aldh, 111509871.
* Reduced riboflavin <=> Riboflavin. Reduced riboflavin + NADP+ <=> Riboflavin + NADPH + H+ (R05707, EC 1.5.1.30). Catalysed by biliverdin reductase / flavin reductase: 111511470.
* 1-Phosphatidyl-1D-myo-inositol 3,5-bisphosphate <=> 1-Phosphatidyl-1D-myo-inositol 3-phosphate. ATP + 1-Phosphatidyl-1D-myo-inositol 3-phosphate <=> ADP + 1-Phosphatidyl-1D-myo-inositol 3,5-bisphosphate (R05802, EC 2.7.1.150). Catalysed by 1-phosphatidylinositol-3-phosphate 5-kinase: fab1 (111504546).
* Forssman antigen <=> Globoside. H2O + Forssman antigen <=> N-Acetyl-D-galactosamine + Globoside (R05966, EC 3.2.1.49). Catalysed by alpha-N-acetylgalactosaminidase: 111518252.
* Globo-H <=> Galactosylgloboside. GDP-L-fucose + Galactosylgloboside <=> GDP + Globo-H (R05968, EC 2.4.1.69). Catalysed by galactoside 2-L-fucosyltransferase 1/2: 111505639.
* L-Allothreonine <=> Glycine. L-Allothreonine <=> Glycine + Acetaldehyde (R06171, EC 4.1.2.48). Catalysed by threonine aldolase: 111504033, 111504035.
* Gal-TypeIIA glycolipid <=> Type IIIH glycolipid. GDP-L-fucose + Gal-TypeIIA glycolipid <=> GDP + Type IIIH glycolipid (R06031, EC 2.4.1.69). Catalysed by galactoside 2-L-fucosyltransferase 1/2: 111505639.
* 15(S)-HPETE <=> (15S)-15-Hydroxy-5,8,11-cis-13-trans-eicosatetraenoate. 2 Glutathione + 15(S)-HPETE <=> Glutathione disulfide + (15S)-15-Hydroxy-5,8,11-cis-13-trans-eicosatetraenoate + H2O (R07035, EC 1.11.1.12). Catalysed by phospholipid-hydroperoxide glutathione peroxidase: 111504102, 111512566, 111512567.
* 9(10)-EpOME <=> Linoleate. Linoleate + Oxygen + NADPH + H+ <=> 9(10)-EpOME + NADP+ + H2O (R07055, EC 1.14.14.1). Catalysed by cytochrome P450 family 3 subfamily A: 111507913, 111511395, 111512159, 111518298.
* 12(13)-EpOME <=> Linoleate. Linoleate + Oxygen + NADPH + H+ <=> 12(13)-EpOME + NADP+ + H2O (R07056, EC 1.14.14.1). Catalysed by cytochrome P450 family 3 subfamily A: 111507913, 111511395, 111512159, 111518298.
* D-Arabitol <=> D-Xylulose. D-Arabitol + NADP+ <=> D-Xylulose + NADPH + H+ (R07143, EC 1.1.1.287). Catalysed by D-arabinitol dehydrogenase (NADP+): 111512233, 111512234, 111512235.
* D-Arabitol <=> D-Ribulose. D-Arabitol + NADP+ <=> D-Ribulose + NADPH + H+ (R07144, EC 1.1.1.287). Catalysed by D-arabinitol dehydrogenase (NADP+): 111512233, 111512234, 111512235.
* 1-(1-Alkenyl)-sn-glycero-3-phosphoethanolamine <=> O-1-Alk-1-enyl-2-acyl-sn-glycero-3-phosphoethanolamine. O-1-Alk-1-enyl-2-acyl-sn-glycero-3-phosphoethanolamine + H2O <=> 1-(1-Alkenyl)-sn-glycero-3-phosphoethanolamine + Carboxylate (R07379, EC 3.1.1.4). Catalysed by secretory phospholipase A2: 111505208; calcium-independent phospholipase A2: iPLA2-VIA.
* 9-cis-Retinol <=> 9-cis-Retinal. 9-cis-Retinol + NADP+ <=> 9-cis-Retinal + NADPH + H+ (R08383, EC 1.1.1.-). Catalysed by dehydrogenase/reductase SDR family member 4: 111513839, 111518118, 111518121; retinol dehydrogenase 11: 111514085; retinol dehydrogenase 12: 111507469, 111511210, 111514506.
* N-Acetyl-D-galactosamine <=> N-Acetyl-alpha-D-galactosamine 1-phosphate. N-Acetyl-D-galactosamine + ATP <=> N-Acetyl-alpha-D-galactosamine 1-phosphate + ADP (R08967, EC 2.7.1.157). Catalysed by N-acetylgalactosamine kinase: Galk (111515137).
* FADH2 <=> FAD. FAD + NADPH + H+ <=> FADH2 + NADP+ (R09520, EC 1.5.1.30). Catalysed by biliverdin reductase / flavin reductase: 111511470.
* Phosphatidylinositol-3,4,5-trisphosphate <=> 1-Phosphatidyl-1D-myo-inositol 3,4-bisphosphate. Phosphatidylinositol-3,4,5-trisphosphate + H2O <=> 1-Phosphatidyl-1D-myo-inositol 3,4-bisphosphate + Orthophosphate (R09827, EC 3.1.3.36). Catalysed by inositol polyphosphate 5-phosphatase INPP5B/F: Ocrl; inositol polyphosphate 5-phosphatase INPP5E: INPP5E; synaptojanin: 111509006.
* Leukotriene C4 <=> Leukotriene D4. Leukotriene C4 + H2O <=> Leukotriene D4 + L-Glutamate (R09875, EC 3.4.19.14). Catalysed by gamma-glutamyltranspeptidase / glutathione hydrolase / leukotriene-C4 hydrolase: 111505183, 111507287, 111509193, 111511631, 111513795, 111515361.
* 2,3-Epoxymenaquinone <=> Menaquinol. 2,3-Epoxymenaquinone + Gla protein + H2O <=> Menaquinol + Gla protein precursor + CO2 + Oxygen (R09991, EC 4.1.1.90). Catalysed by vitamin K-dependent gamma-carboxylase: GC.
* Very-long-chain (3R)-3-hydroxyacyl-CoA <=> Very-long-chain 3-oxoacyl-CoA. Very-long-chain (3R)-3-hydroxyacyl-CoA + NADP+ <=> Very-long-chain 3-oxoacyl-CoA + NADPH + H+ (R10826, EC 1.1.1.330). Catalysed by 17beta-estradiol 17-dehydrogenase / very-long-chain 3-oxoacyl-CoA reductase: spidey.
* Very-long-chain (3R)-3-hydroxyacyl-CoA <=> Very-long-chain trans-2,3-dehydroacyl-CoA. Very-long-chain (3R)-3-hydroxyacyl-CoA <=> Very-long-chain trans-2,3-dehydroacyl-CoA + H2O (R10827, EC 4.2.1.134). Catalysed by very-long-chain (3R)-3-hydroxyacyl-CoA dehydratase: Hacd1 (111509080), Hacd2 (111512170).
* 1-Phosphatidyl-1D-myo-inositol 3,5-bisphosphate <=> 1-Phosphatidyl-1D-myo-inositol 5-phosphate. 1-Phosphatidyl-1D-myo-inositol 3,5-bisphosphate + H2O <=> 1-Phosphatidyl-1D-myo-inositol 5-phosphate + Orthophosphate (R10928, EC 3.1.3.95). Catalysed by myotubularin-related protein 1/2: mtm (111517997); myotubularin-related protein 3/4: 111501915; myotubularin-related protein 6/7/8: Mtmr6 (111502992); myotubularin-related protein 14: 111503116, 111503502.
* (S)-2-Aminobutanoate <=> 2-Oxobutanoate. (S)-2-Aminobutanoate + 2-Oxoglutarate <=> 2-Oxobutanoate + L-Glutamate (R10991, EC 2.6.1.42). Catalysed by branched-chain amino acid aminotransferase: Bcat.
* (S)-2-Aminobutanoate <=> 2-Oxobutanoate. L-Alanine + 2-Oxobutanoate <=> Pyruvate + (S)-2-Aminobutanoate (R10992, EC 2.6.1.44). Catalysed by alanine-glyoxylate transaminase / (R)-3-amino-2-methylpropionate-pyruvate transaminase: 111503562.
* (S)-2-Aminobutanoate <=> gamma-L-Glutamyl-L-2-aminobutyrate. ATP + L-Glutamate + (S)-2-Aminobutanoate <=> ADP + Orthophosphate + gamma-L-Glutamyl-L-2-aminobutyrate (R10993, EC 6.3.2.2). Catalysed by glutamate---cysteine ligase catalytic subunit: 111506600, Gclc, 111513170; glutamate---cysteine ligase regulatory subunit: Gclm.
* gamma-L-Glutamyl-L-2-aminobutyrate <=> Ophthalmate. ATP + gamma-L-Glutamyl-L-2-aminobutyrate + Glycine <=> ADP + Orthophosphate + Ophthalmate (R10994, EC 6.3.2.3). Catalysed by glutathione synthase: 111502309, 111514720.
* 1-Phosphatidyl-1D-myo-inositol 3,5-bisphosphate <=> 1-Phosphatidyl-1D-myo-inositol 3-phosphate. 1-Phosphatidyl-1D-myo-inositol 3,5-bisphosphate + H2O <=> 1-Phosphatidyl-1D-myo-inositol 3-phosphate + Orthophosphate (R12124, EC 3.1.3.-). Catalysed by phosphatidylinositol 3,5-bisphosphate 5-phosphatase: FIG4 (111510320).
* Polyprenol <=> Dolichol. Dolichol + NADP+ <=> Polyprenol + NADPH + H+ (R12299, EC 1.3.1.94). Catalysed by 3-oxo-5-alpha-steroid 4-dehydrogenase 3 / polyprenol reductase: 111505429.
* Dolichol <=> Dolichyl phosphate. CTP + Dolichol <=> CDP + Dolichyl phosphate (R01018, EC 2.7.1.108). Catalysed by dolichol kinase: Dolk (111508484).
* Dolichal <=> ditrans,polycis-Polyprenal. Dolichal + NADP+ <=> ditrans,polycis-Polyprenal + NADPH + H+ (R13444, EC 1.3.1.94). Catalysed by 3-oxo-5-alpha-steroid 4-dehydrogenase 3 / polyprenol reductase: 111505429.
* C22966 <=> C22967. C22966 + H2O <=> C22967 + Unsaturated fatty acid (R13395, EC 3.1.1.-). Catalysed by post-GPI attachment to proteins factor 3: PGAP3.
* Acyl-[acyl-carrier protein] + Malonyl-[acyl-carrier protein] <=> 3-Oxoacyl-[acyl-carrier protein] + CO2 + Acyl-carrier protein (R02768, EC 2.3.1.179). Catalysed by 3-oxoacyl-[acyl-carrier-protein] synthase II: 111502682.

[Other genes on the map]
* 111502692: cytochrome b-c1 complex subunit Rieske, mitochondrial-like [K00411; EC 7.1.1.8]
* 111510735: cytochrome b-c1 complex subunit Rieske, mitochondrial-like [K00411; EC 7.1.1.8]
* Cyt-c1 (111517688): cytochrome c1, heme protein, mitochondrial [K00413]
* UQCR-C2 (111513777): cytochrome b-c1 complex subunit 2, mitochondrial [K00415]
* UQCR-11 (111506801): cytochrome b-c1 complex subunit 6, mitochondrial-like [K00416]
* 111502555: cytochrome b-c1 complex subunit 7-like [K00417]
* 111514043: cytochrome b-c1 complex subunit 8 [K00418]
* 111507620: acyl-CoA Delta(11) desaturase-like [K00507; EC 1.14.19.1]
* 111507622: acyl-CoA Delta(11) desaturase-like [K00507; EC 1.14.19.1]
* 111507716: (11Z)-hexadec-11-enoyl-CoA conjugase-like [K00507; EC 1.14.19.1]
* 111508054: acyl-CoA Delta(11) desaturase [K00507; EC 1.14.19.1]
* 111509093: acyl-CoA Delta(11) desaturase-like [K00507; EC 1.14.19.1]
* 111515598: acyl-CoA Delta(11) desaturase [K00507; EC 1.14.19.1]
* 111516751: acyl-CoA Delta(11) desaturase-like [K00507; EC 1.14.19.1]
* Hsepi (111501961): D-glucuronyl C5-epimerase [K01793; EC 5.1.3.17]
* ATPsynB (111502753): ATP synthase subunit b, mitochondrial [K02127]
* 111510797: ATP synthase subunit b, mitochondrial-like [K02127]
* 111502445: ATP synthase lipid-binding protein, mitochondrial [K02128]
* 111508918: ATP synthase lipid-binding protein, mitochondrial-like [K02128]
* ATPsynE (111504432): ATP synthase subunit e, mitochondrial-like [K02129]
* ATPsynF (111511831): putative ATP synthase subunit f, mitochondrial [K02130]
* ATPsynCF6 (111504383): ATP synthase-coupling factor 6, mitochondrial [K02131]
* blw (111512157): ATP synthase subunit alpha, mitochondrial [K02132]
* ATPsynbeta (111511167): ATP synthase subunit beta, mitochondrial [K02133; EC 7.1.2.2]
* ATPsyndelta (111506768): ATP synthase subunit delta, mitochondrial [K02134]
* sun (111504549): protein stunted-like isoform X1 [K02135]
* ATPsyngamma (111505011): ATP synthase subunit gamma, mitochondrial [K02136]
* ATPsynO (111505580): ATP synthase subunit O, mitochondrial [K02137]
* 111502571: ATP synthase subunit d, mitochondrial [K02138]
* ATPsynG (111503702): ATP synthase subunit g, mitochondrial [K02140]
* VhaSFD (111514122): V-type proton ATPase subunit H isoform X1 [K02144]
* 111502435: V-type proton ATPase catalytic subunit A [K02145; EC 7.1.2.2]
* VhaAC39-1 (111510880): V-type proton ATPase subunit d [K02146]
* Vha55 (111503400): V-type proton ATPase subunit B [K02147]
* Vha44 (111513355): V-type proton ATPase subunit C [K02148]
* 111515612: V-type proton ATPase subunit D [K02149]
* Vha26 (111516570): V-type proton ATPase subunit E [K02150]
* Vha14-1 (111504216): V-type proton ATPase subunit F [K02151]
* 111502211: V-type proton ATPase subunit G-like [K02152]
* 111509203: V-type proton ATPase subunit G-like [K02152]
* Vha100-1 (111506205): V-type proton ATPase 116 kDa subunit a [K02154]
* Vha100-2 (111512217): V-type proton ATPase 116 kDa subunit a [K02154]
* 111509167: V-type proton ATPase 16 kDa proteolipid subunit isoform X1 [K02155]
* 111513217: LOW QUALITY PROTEIN: uncharacterized protein LOC111513217 [K02256; EC 7.1.1.9]
* Cox11 (111509698): cytochrome c oxidase assembly protein COX11, mitochondrial [K02258]
* 111505006: cytochrome c oxidase subunit 4 isoform 1, mitochondrial-like [K02263]
* Cox4 (111506607): cytochrome c oxidase subunit 4 isoform 1, mitochondrial-like [K02263]
* 111508607: cytochrome c oxidase subunit 5A, mitochondrial-like [K02264]
* COX5A (111513416): cytochrome c oxidase subunit 5A, mitochondrial-like [K02264]
* 111504998: cytochrome c oxidase subunit 5B, mitochondrial-like [K02265]
* 111509051: cytochrome c oxidase subunit 6A1, mitochondrial-like [K02266]
* 111508164: cytochrome c oxidase subunit 6B2 [K02267]
* 111515295: cytochrome c oxidase subunit 6C [K02268]
* 111513944: cytochrome c oxidase subunit 7A, mitochondrial [K02270]
* Cox7c (111504483): cytochrome c oxidase subunit 7C, mitochondrial-like [K02272]
* COX8 (111517597): uncharacterized protein LOC111517597 [K02273]
* Oscillin (111502065): glucosamine-6-phosphate isomerase isoform X1 [K02564; EC 3.5.99.6]
* sfl (111502252): bifunctional heparan sulfate N-deacetylase/N-sulfotransferase [K02577; EC 3.5.1.-, 2.8.2.8]
* Atp6v0b (111512945): V-type proton ATPase 21 kDa proteolipid subunit-like [K03661]
* 111514859: V-type proton ATPase 21 kDa proteolipid subunit [K03661]
* 111502634: uncharacterized protein LOC111502634 [K03662]
* VhaAC45 (111506379): V-type proton ATPase subunit S1 [K03662]
* ND-18 (111504182): NADH dehydrogenase [ubiquinone] iron-sulfur protein 4, mitochondrial [K03937]
* ND-15 (111505983): uncharacterized protein LOC111505983 [K03938]
* ND-13A (111502170): NADH dehydrogenase [ubiquinone] iron-sulfur protein 6, mitochondrial [K03939]
* ND-B8 (111502171): NADH dehydrogenase [ubiquinone] 1 alpha subcomplex subunit 2 [K03946]
* ND-MLRQ (111502567): cytochrome c oxidase subunit NDUFA4 [K03948]
* ND-13B (111514664): NADH dehydrogenase [ubiquinone] 1 alpha subcomplex subunit 5 [K03949]
* ND-B14 (111502630): NADH dehydrogenase [ubiquinone] 1 alpha subcomplex subunit 6 [K03950]
* 111502495: NADH dehydrogenase [ubiquinone] 1 alpha subcomplex subunit 7-like [K03951]
* ND-19 (111509032): NADH dehydrogenase [ubiquinone] 1 alpha subcomplex subunit 8 [K03952]
* ND-39 (111513075): NADH dehydrogenase [ubiquinone] 1 alpha subcomplex subunit 9, mitochondrial isoform X1 [K03953]
* ND-42 (111505433): NADH dehydrogenase [ubiquinone] 1 alpha subcomplex subunit 10, mitochondrial-like [K03954]
* ND-ACP (111502296): acyl carrier protein, mitochondrial isoform X1 [K03955]
* ND-B14.7 (111508381): NADH dehydrogenase [ubiquinone] 1 alpha subcomplex subunit 11 [K03956]
* ND-MNLL (111504185): uncharacterized protein LOC111504185 [K03957]
* 111508013: uncharacterized protein LOC111508013 [K03958]
* ND-B12 (111502564): NADH dehydrogenase [ubiquinone] 1 beta subcomplex subunit 3 [K03959]
* 111508339: NADH dehydrogenase [ubiquinone] 1 beta subcomplex subunit 4 [K03960]
* ND-SGDH (111509250): NADH dehydrogenase [ubiquinone] 1 beta subcomplex subunit 5, mitochondrial [K03961]
* ND-B17 (111503798): uncharacterized protein LOC111503798 [K03962]
* ND-B18 (111502895): NADH dehydrogenase [ubiquinone] 1 beta subcomplex subunit 7 [K03963]
* ND-ASHI (111506410): NADH dehydrogenase [ubiquinone] 1 beta subcomplex subunit 8, mitochondrial [K03964]
* ND-B22 (111516136): NADH dehydrogenase [ubiquinone] 1 beta subcomplex subunit 9 [K03965]
* ND-PDSW (111516979): NADH dehydrogenase [ubiquinone] 1 beta subcomplex subunit 10 [K03966]
* ND-B14.5B (111517787): NADH dehydrogenase [ubiquinone] 1 subunit C2 [K03968]
* GAA1 (111506738): glycosylphosphatidylinositol anchor attachment 1 protein [K05289]
* PIG-K (111517625): putative GPI-anchor transamidase [K05290]
* PIG-S (111506045): GPI transamidase component PIG-S [K05291]
* PIG-T (111504676): GPI transamidase component PIG-T [K05292]
* PIG-U (111506310): phosphatidylinositol glycan anchor biosynthesis class U protein [K05293]
* 111506404: cytochrome c-like [K08738]
* 111506407: cytochrome c-like [K08738]
* 111507270: cytochrome c [K08738]
* NP15.6 (111512528): NADH dehydrogenase [ubiquinone] 1 beta subcomplex subunit 11, mitochondrial [K11351]
* ND-B17.2 (111506021): probable NADH dehydrogenase [ubiquinone] 1 alpha subcomplex subunit 12 [K11352]
* ND-B16.6 (111509929): NADH dehydrogenase [ubiquinone] 1 alpha subcomplex subunit 13 [K11353]
* 111511268: cytochrome P450 307a1-like [K14939]
* 111512369: cytochrome P450 307a1-like [K14939]
* 111508590: 6-phosphofructo-2-kinase/fructose-2, 6-bisphosphatase-like [K19029; EC 2.7.1.105, 3.1.3.46]
* Pfrx (111512395): 6-phosphofructo-2-kinase/fructose-2, 6-bisphosphatase 1-like [K19029; EC 2.7.1.105, 3.1.3.46]
* Tdc1 (111512316): tyrosine decarboxylase-like [K22329; EC 4.1.1.25]
* Tdc2 (111513877): tyrosine decarboxylase [K22329; EC 4.1.1.25]
* 111504904: LOW QUALITY PROTEIN: fumarylacetoacetate hydrolase domain-containing protein 2A [K29029; EC 5.3.2.2]
* 111516084: fumarylacetoacetate hydrolase domain-containing protein 2-like [K29029; EC 5.3.2.2]

[Modules complete in this genome]
* Serine biosynthesis, glycerate-3P => serine (M00020)
* GABA (gamma-Aminobutyrate) shunt (M00027)
* C10-C20 isoprenoid biosynthesis, non-plant eukaryotes (M00367)
* Methionine degradation (M00035)
* Pyrimidine degradation, uracil => beta-alanine, thymine => 3-aminoisobutanoate (M00046)
* De novo purine biosynthesis, PRPP + glutamine => IMP (M00048)
* Adenine ribonucleotide biosynthesis, IMP => ADP,ATP (M00049)
* Guanine ribonucleotide biosynthesis, IMP => GDP,GTP (M00050)
* Pyrimidine ribonucleotide biosynthesis, UMP => UDP/UTP,CDP/CTP (M00052)
* Inositol phosphate metabolism, PI=> PIP2 => Ins(1,4,5)P3 => Ins(1,3,4,5)P4 (M00130)
* Inositol phosphate metabolism, Ins(1,3,4,5)P4 => Ins(1,3,4)P3 => myo-inositol (M00131)
* Inositol phosphate metabolism, Ins(1,3,4)P3 => phytate (M00132)
* Polyamine biosynthesis, arginine => ornithine => putrescine (M00134)
* Lysine degradation, lysine => saccharopine => acetoacetyl-CoA (M00032)
* Deoxyribonucleotide biosynthesis, ADP/GDP/CDP/UDP => dATP/dGTP/dCTP/dUTP (M00053)
* Methionine salvage pathway (M00034)
* Leucine degradation, leucine => acetoacetate + acetyl-CoA (M00036)
* beta-Oxidation, acyl-CoA synthesis (M00086)
* GABA biosynthesis, eukaryotes, putrescine => GABA (M00135)
* C1-unit interconversion, eukaryotes (M00141)
* Glycosaminoglycan biosynthesis, linkage tetrasaccharide (M00057)
* Glycosaminoglycan biosynthesis, chondroitin sulfate backbone (M00058)
* Glycosaminoglycan biosynthesis, heparan sulfate backbone (M00059)
* Cysteine biosynthesis, homocysteine + serine => cysteine (M00338)
* NADH dehydrogenase (ubiquinone) Fe-S protein/flavoprotein complex, mitochondria (M00143)
* Succinate dehydrogenase (ubiquinone) (M00148)
* Citrate cycle, first carbon oxidation, oxaloacetate => 2-oxoglutarate (M00010)
* Citrate cycle, second carbon oxidation, 2-oxoglutarate => oxaloacetate (M00011)
* Pentose phosphate pathway (Pentose phosphate cycle) (M00004)
* PRPP biosynthesis, ribose-5P => PRPP (M00005)
* Pentose phosphate pathway, oxidative phase, glucose-6P => ribulose-5P (M00006)
* Glutathione biosynthesis, glutamate => glutathione (M00118)
* Pentose phosphate pathway, non-oxidative phase, fructose-6P => ribose-5P (M00007)
* Citrate cycle (TCA cycle, Krebs cycle) (M00009)
* Malonate semialdehyde pathway, propanoyl-CoA => acetyl-CoA (M00013)
* Proline biosynthesis, glutamate => proline (M00015)
* C5 isoprenoid biosynthesis, mevalonate pathway (M00095)
* Acylglycerol degradation (M00098)
* Sphingosine degradation (M00100)
* UDP-Glc biosynthesis, Glc => UDP-Glc (M00549)
* Glycine cleavage system (M00621)
* Galactose degradation, Leloir pathway, galactose => alpha-D-glucose-1P (M00632)
* UDP-Gal biosynthesis, Gal => UDP-Gal (M00554)
* N-glycosylation by oligosaccharyltransferase (M00072)
* N-glycan precursor trimming (M00073)
* Fatty acid biosynthesis, initiation (M00082)
* Fatty acid biosynthesis, elongation (M00083)
* Pyruvate oxidation, pyruvate => acetyl-CoA (M00307)
* Fatty acid elongation in mitochondria (M00085)
* beta-Oxidation (M00087)
* Triacylglycerol biosynthesis (M00089)
* Phosphatidylethanolamine (PE) biosynthesis, ethanolamine => PE (M00092)
* beta-Oxidation, peroxisome, VLCFA (M00861)
* Tetrahydrobiopterin biosynthesis, GTP => BH4 (M00842)
* Arginine biosynthesis, ornithine => arginine (M00844)
* Glycogen degradation, glycogen => glucose-6P (M00855)
* Lipoic acid biosynthesis, eukaryotes, octanoyl-ACP => dihydrolipoyl-H (M00882)
* Lipoic acid biosynthesis, animals and bacteria, octanoyl-ACP => dihydrolipoyl-H => dihydrolipoyl-E2 (M00883)
* Molybdenum cofactor biosynthesis, GTP => molybdenum cofactor (M00880)
* UDP-GlcNAc biosynthesis, eukaryotes, Fru-6P => UDP-GlcNAc (M00892)
* Pyrimidine deoxyribonucleotide biosynthesis, UDP => dTTP (M00938)
* Proline degradation, proline => glutamate (M00970)
* Proline metabolism (M00972)
* Guanine ribonucleotide degradation, GMP => Urate (M00959)
* Adenine ribonucleotide degradation, AMP => Urate (M00958)
* GDP-L-Fuc biosynthesis, GDP-Man => GDP-L-Fuc (M01016)
* Molting hormone biosynthesis, insects, 2,22,25-trideoxyecdysone => ecdysone => 20-hydroxyecdysone (M01013)
* UDP-GlcNAc biosynthesis, GlcNAc => UDP-GlcNAc (M01003)
* GDP-Man biosynthesis, Man => GDP-Man (M01015)
* Juvenile hormone biosynthesis, insects, farnesyl-PP => juvenile hormone III (M01047)
* GDP-Man biosynthesis, Fru-6P => GDP-Man (M01000)

[Related pathways]
* Glycolysis / Gluconeogenesis; Citrate cycle (TCA cycle); Pentose phosphate pathway; Pentose and glucuronate interconversions; Fructose and mannose metabolism; Galactose metabolism; Ascorbate and aldarate metabolism; Fatty acid biosynthesis; Fatty acid elongation; Fatty acid degradation; Steroid biosynthesis; Ubiquinone and other terpenoid-quinone biosynthesis; Oxidative phosphorylation; Arginine biosynthesis; Purine metabolism; Caffeine metabolism; Pyrimidine metabolism; Alanine, aspartate and glutamate metabolism; Glycine, serine and threonine metabolism; Cysteine and methionine metabolism; Valine, leucine and isoleucine degradation; Valine, leucine and isoleucine biosynthesis; Lysine degradation; Arginine and proline metabolism; Histidine metabolism; Tyrosine metabolism; Phenylalanine metabolism; Tryptophan metabolism; Phenylalanine, tyrosine and tryptophan biosynthesis; beta-Alanine metabolism; Taurine and hypotaurine metabolism; Phosphonate and phosphinate metabolism; Selenocompound metabolism; D-Amino acid metabolism; Glutathione metabolism; Starch and sucrose metabolism; N-Glycan biosynthesis; Other glycan degradation; Mucin type O-glycan biosynthesis; Various types of N-glycan biosynthesis; Other types of O-glycan biosynthesis; Mannose type O-glycan biosynthesis; Amino sugar and nucleotide sugar metabolism; Glycosaminoglycan degradation; Glycosaminoglycan biosynthesis - chondroitin sulfate / dermatan sulfate; Glycosaminoglycan biosynthesis - heparan sulfate / heparin; Glycerolipid metabolism; Inositol phosphate metabolism; Glycosylphosphatidylinositol (GPI)-anchor biosynthesis; Glycerophospholipid metabolism; Ether lipid metabolism; Arachidonic acid metabolism; Linoleic acid metabolism; alpha-Linolenic acid metabolism; Sphingolipid metabolism; Glycosphingolipid biosynthesis - lacto and neolacto series; Glycosphingolipid biosynthesis - globo and isoglobo series; Pyruvate metabolism; Glyoxylate and dicarboxylate metabolism; Propanoate metabolism; Butanoate metabolism; One carbon pool by folate; Thiamine metabolism; Riboflavin metabolism; Vitamin B6 metabolism; Nicotinate and nicotinamide metabolism; Pantothenate and CoA biosynthesis; Biotin metabolism; Lipoic acid metabolism; Folate biosynthesis; Retinol metabolism; Porphyrin metabolism; Terpenoid backbone biosynthesis; Nitrogen metabolism; Sulfur metabolism; Metabolism of xenobiotics by cytochrome P450; Insect hormone biosynthesis; Drug metabolism - cytochrome P450; Drug metabolism - other enzymes; Biosynthesis of unsaturated fatty acids
